Capnocytophaga_2 (cgj-tang/MAMBO_MCMC_run): Reactions with no subsystem (part 3 of 3)
Organism: an organism or community that the file does not name
321 reactions and 175 genes.

212. D-Mannose-6-phosphate ketol-isomerase (rxn00559_c0), EC 5.3.1.8
   D-mannose-6-phosphate ⇌ D-fructose-6-phosphate  (cytosol_0)
   Genes: kb|g.2244.peg.820

213. ATP:D-fructose 6-phosphotransferase (rxn00547_c0), EC 2.7.1.1, 2.7.1.4
   ATP + D-Fructose ⇌ ADP + D-fructose-6-phosphate  (cytosol_0)
   Genes: kb|g.2244.peg.1441

214. diacylglycerol kinase (n-C12:0) (rxn08294_c0), EC 2.7.1.107
   ATP + 1,2-Diacyl-sn-glycerol didodecanoyl ⇌ ADP + 1,2-didodecanoyl-sn-glycerol 3-phosphate  (cytosol_0)
   Genes: kb|g.2244.peg.312

215. Phospholipase A2 (phosphatidate, n-C12:0) (periplasm) (rxn09144_c0), EC 3.1.1.4
   H2O + 1,2-didodecanoyl-sn-glycerol 3-phosphate ⇌ H+ + ddca + 1-dodecanoyl-sn-glycerol 3-phosphate  (cytosol_0)
   Genes: kb|g.2244.peg.1180

216. Phospholipase A2 (phosphatidylglycerol, n-C12:0) (periplasm) (rxn09158_c0), EC 3.1.1.4
   H2O + Phosphatidylglycerol didodecanoyl ⇌ H+ + ddca + 1-Acyl-sn-glycero-3-phosphoglycerol dodecanoyl  (cytosol_0)
   Genes: kb|g.2244.peg.1180

217. Phospholipase A1 (phosphatidylethanolamine, n-C12:0) (periplasm) (rxn09130_c0), EC 3.1.1.32
   H2O + phosphatidylethanolamine didodecanoyl ⇌ H+ + ddca + 2-Acyl-sn-glycero-3-phosphoethanolamine dodecanoyl  (cytosol_0)
   Genes: kb|g.2244.peg.1180

218. Phospholipase A1 (phosphatidylglycerol, n-C12:0) (periplasm) (rxn09137_c0), EC 3.1.1.32
   H2O + Phosphatidylglycerol didodecanoyl ⇌ H+ + ddca + 2-Acyl-sn-glycero-3-phosphoglycerol dodecanoyl  (cytosol_0)
   Genes: kb|g.2244.peg.1180

219. Phospholipase A2 (phosphatidylethanolamine, n-C12:0) (periplasm) (rxn09151_c0), EC 3.1.1.4
   H2O + phosphatidylethanolamine didodecanoyl ⇌ H+ + ddca + 1-Acyl-sn-glycero-3-phosphoethanolamine dodecanoyl  (cytosol_0)
   Genes: kb|g.2244.peg.1180

220. Phospholipase A1 (phosphatidate, n-C12:0) (periplasm) (rxn09123_c0), EC 3.1.1.32
   H2O + 1,2-didodecanoyl-sn-glycerol 3-phosphate ⇌ H+ + ddca + 2-dodecanoyl-sn-glycerol 3-phosphate  (cytosol_0)
   Genes: kb|g.2244.peg.1180

221. 1-tetradecanoyl-sn-glycerol 3-phosphate O-acyltransferase (n-C12:0) (rxn08083_c0), EC 2.3.1.51
   Dodecanoyl-ACP + 1-dodecanoyl-sn-glycerol 3-phosphate → ACP + 1,2-didodecanoyl-sn-glycerol 3-phosphate  (cytosol_0)
   Genes: kb|g.2244.peg.1843

222. CDP-diacylglycerol synthetase (n-C12:0) (rxn08306_c0), EC 2.7.7.41
   CTP + 1,2-didodecanoyl-sn-glycerol 3-phosphate ⇌ PPi + CDP-1,2-didodecanoylglycerol  (cytosol_0)
   Genes: (kb|g.2244.peg.311) or (kb|g.2244.peg.455)

223. Phosphatidylserine syntase (n-C12:0) (rxn09205_c0), EC 2.7.8.8
   L-Serine + CDP-1,2-didodecanoylglycerol → CMP + H+ + phosphatidylserine didodecanoyl  (cytosol_0)
   Genes: kb|g.2244.peg.967

224. Phosphatidylserine decarboxylase (n-C12:0) (rxn09197_c0), EC 4.1.1.65
   2 H+ + phosphatidylserine didodecanoyl ⇌ CO2 + phosphatidylethanolamine didodecanoyl  (cytosol_0)
   Genes: kb|g.2244.peg.1105

225. NAD kinase (dTTP) (rxn10060_c0), EC 2.7.1.23
   NAD + TTP ⇌ NADP + dTDP  (cytosol_0)
   Genes: kb|g.2244.peg.1391

226. myristoyl-lipoteichoic acid synthesis (n=24), linked, N-acetylglucosamine substituted (rxn10308_c0), EC 2.7.8.-
   24 UDP-N-acetylglucosamine + Myristoyllipoteichoic acid (n=24), linked, unsubstituted ⇌ 24 UDP + Myristoyllipoteichoic acid (n=24), linked, N-acetyl-D-glucosamine  (cytosol_0)
   Genes: kb|g.2244.peg.302

227. FACOAL150(ISO) (rxn05249_c0), EC 6.2.1.3
   ATP + CoA + H+ + fa3 → PPi + AMP + fa3coa  (cytosol_0)
   Genes: (kb|g.2244.peg.253) or (kb|g.2244.peg.1537) or (kb|g.2244.peg.1657)

228. Protein biosynthesis (rxn13782_c0)
   → Protein biosynthesis  (cytosol_0)
   Genes: (kb|g.2244.peg.1443) and (kb|g.2244.peg.2288) and (kb|g.2244.peg.2391) and (kb|g.2244.peg.2031) and (kb|g.2244.peg.2017) and (kb|g.2244.peg.1092) and (kb|g.2244.peg.1723) and (kb|g.2244.peg.2194) and (kb|g.2244.peg.2285) and (kb|g.2244.peg.2045) and (kb|g.2244.peg.2423) and (kb|g.2244.peg.1364) and (kb|g.2244.peg.539) and (kb|g.2244.peg.510) and (kb|g.2244.peg.1125) and (kb|g.2244.peg.200) and (kb|g.2244.peg.2124) and (kb|g.2244.peg.2072) and (kb|g.2244.peg.2051) and (kb|g.2244.peg.598) and (kb|g.2244.peg.1709) and (kb|g.2244.peg.2351) and (kb|g.2244.peg.543) and unknown gene and (kb|g.2244.peg.1973) and (kb|g.2244.peg.1887) and (kb|g.2244.peg.2069) and (kb|g.2244.peg.125) and (kb|g.2244.peg.1713) and (kb|g.2244.peg.900) and (kb|g.2244.peg.2156) and (kb|g.2244.peg.1072) and (kb|g.2244.peg.343) and (kb|g.2244.peg.2287) and (kb|g.2244.peg.1119) and (kb|g.2244.peg.766) and (kb|g.2244.peg.42) and (kb|g.2244.peg.1711) and (kb|g.2244.peg.324) and (kb|g.2244.peg.2303) and (kb|g.2244.peg.2066) and (kb|g.2244.peg.991) and unknown gene and (kb|g.2244.peg.1136) and (kb|g.2244.peg.2080) and (kb|g.2244.peg.2344) and (kb|g.2244.peg.215) and (kb|g.2244.peg.2375) and (kb|g.2244.peg.1734) and (kb|g.2244.peg.2200) and (kb|g.2244.peg.2129) and (kb|g.2244.peg.2337) and unknown gene and (kb|g.2244.peg.2217) and (kb|g.2244.peg.344) and (kb|g.2244.peg.1185) and (kb|g.2244.peg.742) and unknown gene and (kb|g.2244.peg.985) and (kb|g.2244.peg.2388) and (kb|g.2244.peg.2244) and (kb|g.2244.peg.420) and (kb|g.2244.peg.2141) and (kb|g.2244.peg.2043) and (kb|g.2244.peg.797) and unknown gene and (kb|g.2244.peg.2345) and (kb|g.2244.peg.1510) and (kb|g.2244.peg.2140) and (kb|g.2244.peg.1115) and (kb|g.2244.peg.2073) and (kb|g.2244.peg.1859) and (kb|g.2244.peg.2038) and (kb|g.2244.peg.1755) and (kb|g.2244.peg.348) and (kb|g.2244.peg.2211) and (kb|g.2244.peg.71)

229. anteisoheptadecanoyl-lipoteichoic acid synthesis (n=24), linked, N-acetylglucosamine substituted (rxn10311_c0), EC 2.7.8.-
   24 UDP-N-acetylglucosamine + Anteisoheptadecanoyllipoteichoic acid (n=24), linked, unsubstituted ⇌ 24 UDP + Anteisoheptadecanoyllipoteichoic acid (n=24), linked, N-acetyl-D-glucosamine  (cytosol_0)
   Genes: kb|g.2244.peg.302

230. diacylglycerol kinase (n-C16:1) (rxn08298_c0), EC 2.7.1.107
   ATP + 1,2-Diacyl-sn-glycerol dihexadec-9-enoyl ⇌ ADP + 1,2-dihexadec-9-enoyl-sn-glycerol 3-phosphate  (cytosol_0)
   Genes: kb|g.2244.peg.312

231. Phospholipase A2 (phosphatidate, n-C16:1) (periplasm) (rxn09148_c0), EC 3.1.1.4
   H2O + 1,2-dihexadec-9-enoyl-sn-glycerol 3-phosphate ⇌ H+ + hexadecenoate + 1-hexadec-9-enoyl-sn-glycerol 3-phosphate  (cytosol_0)
   Genes: kb|g.2244.peg.1180

232. Phospholipase A1 (phosphatidylethanolamine, n-C16:1) (periplasm) (rxn09134_c0), EC 3.1.1.32
   H2O + phosphatidylethanolamine dihexadec-9enoyl ⇌ H+ + hexadecenoate + 2-Acyl-sn-glycero-3-phosphoethanolamine hexadec-9-enoyl  (cytosol_0)
   Genes: kb|g.2244.peg.1180

233. Phospholipase A1 (phosphatidate, n-C16:1) (periplasm) (rxn09127_c0), EC 3.1.1.32
   H2O + 1,2-dihexadec-9-enoyl-sn-glycerol 3-phosphate ⇌ H+ + hexadecenoate + 2-hexadec-9-enoyl-sn-glycerol 3-phosphate  (cytosol_0)
   Genes: kb|g.2244.peg.1180

234. Phospholipase A1 (phosphatidylglycerol, n-C16:1) (periplasm) (rxn09141_c0), EC 3.1.1.32
   H2O + Phosphatidylglycerol dihexadec-9-enoyl ⇌ H+ + hexadecenoate + 2-Acyl-sn-glycero-3-phosphoglycerol hexadec-9-enoyl  (cytosol_0)
   Genes: kb|g.2244.peg.1180

235. fatty-acid--CoA ligase (hexadecenoate), peroxisomal (rxn09450_c0)
   ATP + CoA + H+ + hexadecenoate → PPi + AMP + Hexadecenoyl-CoA  (cytosol_0)
   Genes: (kb|g.2244.peg.253) or (kb|g.2244.peg.1537) or (kb|g.2244.peg.1657)

236. Phospholipase A2 (phosphatidylethanolamine, n-C16:1) (periplasm) (rxn09155_c0), EC 3.1.1.4
   H2O + phosphatidylethanolamine dihexadec-9enoyl ⇌ H+ + hexadecenoate + 1-Acyl-sn-glycero-3-phosphoethanolamine hexadec-9-enoyl  (cytosol_0)
   Genes: kb|g.2244.peg.1180

237. Phospholipase A2 (phosphatidylglycerol, n-C16:1) (periplasm) (rxn09162_c0), EC 3.1.1.4
   H2O + Phosphatidylglycerol dihexadec-9-enoyl ⇌ H+ + hexadecenoate + 1-Acyl-sn-glycero-3-phosphoglycerol hexadec-9-enoyl  (cytosol_0)
   Genes: kb|g.2244.peg.1180

238. 1-hexadec-7-enoyl-sn-glycerol 3-phosphate O-acyltransferase (n-C16:1) (rxn08087_c0), EC 2.3.1.51
   Hexadecenoyl-ACP + 1-hexadec-9-enoyl-sn-glycerol 3-phosphate → ACP + 1,2-dihexadec-9-enoyl-sn-glycerol 3-phosphate  (cytosol_0)
   Genes: kb|g.2244.peg.1843

239. CDP-diacylglycerol synthetase (n-C16:1) (rxn08310_c0), EC 2.7.7.41
   CTP + 1,2-dihexadec-9-enoyl-sn-glycerol 3-phosphate ⇌ PPi + CDP-1,2-dihexadec-9-enoylglycerol  (cytosol_0)
   Genes: (kb|g.2244.peg.311) or (kb|g.2244.peg.455)

240. Phosphatidylserine syntase (n-C16:1) (rxn09209_c0), EC 2.7.8.8
   L-Serine + CDP-1,2-dihexadec-9-enoylglycerol → CMP + H+ + phosphatidylserine dihexadec-9-enoyl  (cytosol_0)
   Genes: kb|g.2244.peg.967

241. Phosphatidylserine decarboxylase (n-C16:1) (rxn09201_c0), EC 4.1.1.65
   2 H+ + phosphatidylserine dihexadec-9-enoyl ⇌ CO2 + phosphatidylethanolamine dihexadec-9enoyl  (cytosol_0)
   Genes: kb|g.2244.peg.1105

242. DNA replication (rxn13783_c0)
   → DNA replication  (cytosol_0)
   Genes: (kb|g.2244.peg.827) and (kb|g.2244.peg.1814) and (kb|g.2244.peg.686) and unknown genes and (kb|g.2244.peg.649) and (kb|g.2244.peg.2187) and unknown genes and (kb|g.2244.peg.1717) and unknown gene and (kb|g.2244.peg.1757) and unknown gene and (kb|g.2244.peg.905) and ((kb|g.2244.peg.1381) or (kb|g.2244.peg.185)) and unknown gene and (kb|g.2244.peg.644) and (kb|g.2244.peg.1835) and (kb|g.2244.peg.896) and (kb|g.2244.peg.652) and unknown gene and (kb|g.2244.peg.864) and (kb|g.2244.peg.97)

243. L-Serine hydro-lyase (adding homocysteine) (rxn00953_c0), EC 4.2.1.22
   L-Serine + Homocysteine ⇌ H2O + Cystathionine  (cytosol_0)
   Genes: kb|g.2244.peg.1962

244. succinate dehyrdogenase (rxn10126_c0)
   FADH2 + Ubiquinone-8 → FAD + Ubiquinol-8  (cytosol_0)
   Genes: (kb|g.2244.peg.1958) and (kb|g.2244.peg.1582)

245. NADPH:protein-disulfide oxidoreductase (rxn06526_c0), EC 1.8.1.8
   NADP + Protein dithiol ⇌ NADPH + H+ + Protein disulfide  (cytosol_0)
   Genes: kb|g.2244.peg.695

246. teichuronic acid (n=45), unlinked, GalNAc-GlcA repeated (rxn09996_c0)
   45 UDPglucuronate + 45 UDP-N-acetyl-D-galactosamine ⇌ 45 UDP + 45 H+ + 45 UMP + teichuronic acid (GlcA + GalNac, 45 repeating unit)  (cytosol_0)
   Genes: unknown genes and (kb|g.2244.peg.329)

247. isohexadecanoyl-lipoteichoic acid synthesis (n=24), linked, N-acetylglucosamine substituted (rxn10315_c0), EC 2.7.8.-
   24 UDP-N-acetylglucosamine + Isohexadecanoyllipoteichoic acid (n=24), linked, unsubstituted ⇌ 24 UDP + Isohexadecanoyllipoteichoic acid (n=24), linked, N-acetyl-D-glucosamine  (cytosol_0)
   Genes: kb|g.2244.peg.302

248. stearoyl-lipoteichoic acid synthesis (n=24), linked, N-acetylglucosamine substituted (rxn10309_c0), EC 2.7.8.-
   24 UDP-N-acetylglucosamine + Stearoyllipoteichoic acid (n=24), linked, unsubstituted ⇌ 24 UDP + Stearoyllipoteichoic acid (n=24), linked, N-acetyl-D-glucosamine  (cytosol_0)
   Genes: kb|g.2244.peg.302

249. FACOAL160(ISO) (rxn05250_c0), EC 6.2.1.3
   ATP + CoA + H+ + fa6 → PPi + AMP + fa6coa  (cytosol_0)
   Genes: (kb|g.2244.peg.253) or (kb|g.2244.peg.1537) or (kb|g.2244.peg.1657)

250. Phospholipase A2 (phosphatidylglycerol, n-C14:1) (periplasm) (rxn09160_c0), EC 3.1.1.4
   H2O + Phosphatidylglycerol ditetradec-7-enoyl → H+ + tetradecenoate + 1-Acyl-sn-glycero-3-phosphoglycerol tetradec-7-enoyl  (cytosol_0)
   Genes: kb|g.2244.peg.1180

251. Dihydrolipoamide:NAD+ oxidoreductase (rxn01241_c0), EC 1.8.1.4
   NAD + Dihydrolipoamide ⇌ NADH + H+ + Lipoamide  (cytosol_0)
   Genes: (kb|g.2244.peg.391) or ((kb|g.2244.peg.346) or (kb|g.2244.peg.35)) or (kb|g.2244.peg.391)

252. Sulfate adenyltransferase (rxn09240_c0)
   H2O + ATP + GTP + Sulfate ⇌ Phosphate + PPi + GDP + APS  (cytosol_0)
   Genes: unknown gene and (kb|g.2244.peg.741)

253. APSPTi (rxn05256_c0), EC 1.8.4.10
   APS + trdrd → AMP + Sulfite + trdox  (cytosol_0)
   Genes: (kb|g.2244.peg.707) and (kb|g.2244.peg.707)

254. peptide-methionine:thioredoxin-disulfide S-oxidoreductase (rxn07438_c0), EC 1.8.4.12
   H2O + trdox + Peptide-L-methionine ⇌ trdrd + Peptide-L-methionine (R)-S-oxide  (cytosol_0)
   Genes: kb|g.2244.peg.1458

255. cysteine synthase (Thiosulfate) (rxn05733_c0), EC 2.5.1.47, 2.5.1.49
   H2S2O3 + O-Acetyl-L-serine + trdrd → Acetate + Sulfite + L-Cysteine + trdox  (cytosol_0)
   Genes: kb|g.2244.peg.796

256. hydrogen peroxide reductase (thioredoxin) (rxn09296_c0), EC 1.11.1.-
   H2O2 + trdrd → 2 H2O + trdox  (cytosol_0)
   Genes: (kb|g.2244.peg.1572) or (kb|g.2244.peg.2001) or (kb|g.2244.peg.41)

257. RNA transcription (rxn13784_c0)
   → RNA transcription  (cytosol_0)
   Genes: (kb|g.2244.peg.1643) and (kb|g.2244.peg.245) and (kb|g.2244.peg.242) and unknown gene and (kb|g.2244.peg.2314) and unknown gene and (kb|g.2244.peg.1649) and (kb|g.2244.peg.127) and (kb|g.2244.peg.593) and unknown gene and (kb|g.2244.peg.2027) and (kb|g.2244.peg.2221) and (kb|g.2244.peg.1111)

258. FACOAL170(ISO) (rxn05252_c0), EC 6.2.1.3
   ATP + CoA + H+ + fa11 → PPi + AMP + fa11coa  (cytosol_0)
   Genes: (kb|g.2244.peg.253) or (kb|g.2244.peg.1537) or (kb|g.2244.peg.1657)

259. citrate hydro-lyase (rxn00973_c0), EC 4.2.1.3
   Citrate ⇌ Isocitrate  (cytosol_0)
   Genes: unknown genes and (kb|g.2244.peg.1066)

260. NG,NG-Dimethyl-L-arginine dimethylamidohydrolase (rxn01819_c0), EC 3.5.3.18
   H2O + NG,NG-Dimethyl-L-arginine → Citrulline + (CH3)2NH  (cytosol_0)
   Genes: kb|g.2244.peg.300

261. L-Lactate dehydrogenase (ubiquinone) (rxn08792_c0), EC 1.1.2.3
   L-Lactate + Ubiquinone-8 → Pyruvate + Ubiquinol-8  (cytosol_0)
   Genes: kb|g.2244.peg.1618

262. beta-glucosidase (methyl-alpha-D-glucoside) (rxn09978_c0), EC 3.2.1.21
   H2O + alpha-Methyl-D-glucoside ⇌ D-Glucose + Methanol  (cytosol_0)
   Genes: kb|g.2244.peg.2289

263. beta-glucosidase (rxn09979_c0), EC 3.2.1.21
   H2O + beta-Methylglucoside ⇌ D-Glucose + Methanol  (cytosol_0)
   Genes: kb|g.2244.peg.2289

264. FACOAL140(ISO) (rxn05247_c0), EC 6.2.1.3
   ATP + CoA + H+ + fa1 → PPi + AMP + fa1coa  (cytosol_0)
   Genes: (kb|g.2244.peg.253) or (kb|g.2244.peg.1537) or (kb|g.2244.peg.1657)

265. diacylglycerol kinase (n-C14:1) (rxn08296_c0), EC 2.7.1.107
   ATP + 1,2-Diacyl-sn-glycerol ditetradec-7-enoyl ⇌ ADP + 1,2-ditetradec-7-enoyl-sn-glycerol 3-phosphate  (cytosol_0)
   Genes: kb|g.2244.peg.312

266. Phospholipase A1 (phosphatidate, n-C14:1) (periplasm) (rxn09125_c0), EC 3.1.1.32
   H2O + 1,2-ditetradec-7-enoyl-sn-glycerol 3-phosphate → H+ + tetradecenoate + 2-tetradec-7-enoyl-sn-glycerol 3-phosphate  (cytosol_0)
   Genes: kb|g.2244.peg.1180

267. CDP-diacylglycerol synthetase (n-C14:1) (rxn08308_c0), EC 2.7.7.41
   CTP + 1,2-ditetradec-7-enoyl-sn-glycerol 3-phosphate ⇌ PPi + CDP-1,2-ditetradec-7-enoylglycerol  (cytosol_0)
   Genes: (kb|g.2244.peg.311) or (kb|g.2244.peg.455)

268. Phosphatidylserine syntase (n-C14:1) (rxn09207_c0), EC 2.7.8.8
   L-Serine + CDP-1,2-ditetradec-7-enoylglycerol → CMP + H+ + phosphatidylserine ditetradec-7-enoyl  (cytosol_0)
   Genes: kb|g.2244.peg.967

269. Phosphatidylserine decarboxylase (n-C14:1) (rxn09199_c0), EC 4.1.1.65
   2 H+ + phosphatidylserine ditetradec-7-enoyl ⇌ CO2 + phosphatidylethanolamine ditetradec-7-enoyl  (cytosol_0)
   Genes: kb|g.2244.peg.1105

270. Phospholipase A2 (phosphatidylethanolamine, n-C14:1) (periplasm) (rxn09153_c0), EC 3.1.1.4
   H2O + phosphatidylethanolamine ditetradec-7-enoyl → H+ + tetradecenoate + 1-Acyl-sn-glycero-3-phosphoethanolamine tetradec-7-enoyl  (cytosol_0)
   Genes: kb|g.2244.peg.1180

271. Phospholipase A1 (phosphatidylethanolamine, n-C14:1) (periplasm) (rxn09132_c0), EC 3.1.1.32
   H2O + phosphatidylethanolamine ditetradec-7-enoyl → H+ + tetradecenoate + 2-Acyl-sn-glycero-3-phosphoethanolamine tetradec-7-enoyl  (cytosol_0)
   Genes: kb|g.2244.peg.1180

272. Phospholipase A2 (phosphatidate, n-C14:1) (periplasm) (rxn09146_c0), EC 3.1.1.4
   H2O + 1,2-ditetradec-7-enoyl-sn-glycerol 3-phosphate → H+ + tetradecenoate + 1-tetradec-7-enoyl-sn-glycerol 3-phosphate  (cytosol_0)
   Genes: kb|g.2244.peg.1180

273. 1-tetradec-7-enoyl-sn-glycerol 3-phosphate O-acyltransferase (n-C14:1) (rxn08085_c0), EC 2.3.1.51
   Tetradecenoyl-ACP + 1-tetradec-7-enoyl-sn-glycerol 3-phosphate → ACP + 1,2-ditetradec-7-enoyl-sn-glycerol 3-phosphate  (cytosol_0)
   Genes: kb|g.2244.peg.1843

274. guanylate kinase (GMP:dATP) (rxn09562_c0)
   dATP + GMP ⇌ GDP + dADP  (cytosol_0)
   Genes: kb|g.2244.peg.790

275. FACOAL150(anteiso) (rxn05248_c0), EC 6.2.1.3
   ATP + CoA + H+ + fa4 → PPi + AMP + fa4coa  (cytosol_0)
   Genes: (kb|g.2244.peg.253) or (kb|g.2244.peg.1537) or (kb|g.2244.peg.1657)

276. palmitoyl-lipoteichoic acid synthesis (n=24), linked, N-acetylglucosamine substituted (rxn10307_c0), EC 2.7.8.-
   24 UDP-N-acetylglucosamine + Palmitoyllipoteichoic acid (n=24), linked, unsubstituted ⇌ 24 UDP + Palmitoyllipoteichoic acid (n=24), linked, N-acetyl-D-glucosamine  (cytosol_0)
   Genes: kb|g.2244.peg.302

277. adenylate kinase (Inorganic triphosphate) (rxn10052_c0)
   AMP + H+ + Triphosphate ⇌ ADP + PPi  (cytosol_0)
   Genes: kb|g.2244.peg.530

278. isotetradecanoyl-lipoteichoic acid synthesis (n=24), linked, N-acetylglucosamine substituted (rxn10312_c0), EC 2.7.8.-
   24 UDP-N-acetylglucosamine + Isotetradecanoyllipoteichoic acid (n=24), linked, unsubstituted ⇌ 24 UDP + Isotetradecanoyllipoteichoic acid (n=24), linked, N-acetyl-D-glucosamine  (cytosol_0)
   Genes: kb|g.2244.peg.302

279. FACOAL170(anteiso) (rxn05251_c0), EC 6.2.1.3
   ATP + CoA + H+ + fa12 → PPi + AMP + fa12coa  (cytosol_0)
   Genes: (kb|g.2244.peg.253) or (kb|g.2244.peg.1537) or (kb|g.2244.peg.1657)

280. isoheptadecanoyl-lipoteichoic acid synthesis (n=24), linked, N-acetylglucosamine substituted (rxn10310_c0), EC 2.7.8.-
   24 UDP-N-acetylglucosamine + Isoheptadecanoyllipoteichoic acid (n=24), linked, unsubstituted ⇌ 24 UDP + Isoheptadecanoyllipoteichoic acid (n=24), linked, N-acetyl-D-glucosamine  (cytosol_0)
   Genes: kb|g.2244.peg.302

281. cpd00155 phosphorylase (rxn05740_c0)
   Phosphate + H+ + Glycogen ⇌ Glucose-1-phosphate + glycogen(n-1)  (cytosol_0)
   Genes: kb|g.2244.peg.735

282. aminopeptidase (rxn12638_c0)
   H2O + gly-pro-L → Glycine + H+ + L-Proline  (cytosol_0)
   Genes: (kb|g.2244.peg.988) or (kb|g.2244.peg.726)

283. aminopeptidase (rxn12643_c0), EC 3.4.13.18
   H2O + Ala-Leu → L-Alanine + L-Leucine  (cytosol_0)
   Genes: (kb|g.2244.peg.988) or (kb|g.2244.peg.726)

284. Phospholipase A1 (phosphatidylglycerol, n-C14:1) (periplasm) (rxn09139_c0), EC 3.1.1.32
   H2O + Phosphatidylglycerol ditetradec-7-enoyl → H+ + tetradecenoate + 2-Acyl-sn-glycero-3-phosphoglycerol tetradec-7-enoyl  (cytosol_0)
   Genes: kb|g.2244.peg.1180

285. anteisopentadecanoyl-lipoteichoic acid synthesis (n=24), linked, N-acetylglucosamine substituted (rxn10314_c0), EC 2.7.8.-
   24 UDP-N-acetylglucosamine + Anteisopentadecanoyllipoteichoic acid (n=24), linked, unsubstituted ⇌ 24 UDP + Anteisopentadecanoyllipoteichoic acid (n=24), linked, N-acetyl-D-glucosamine  (cytosol_0)
   Genes: kb|g.2244.peg.302

286. Glycerone phosphate phosphohydrolase (alkaline optimum) (rxn00743_c0), EC 3.1.3.1, 3.1.3.2
   H2O + Glycerone-phosphate → Phosphate + H+ + Glycerone  (cytosol_0)
   Genes: kb|g.2244.peg.1179

287. isopentadecanoyl-lipoteichoic acid synthesis (n=24), linked, N-acetylglucosamine substituted (rxn10313_c0), EC 2.7.8.-
   24 UDP-N-acetylglucosamine + Isopentadecanoyllipoteichoic acid (n=24), linked, unsubstituted ⇌ 24 UDP + Isopentadecanoyllipoteichoic acid (n=24), linked, N-acetyl-D-glucosamine  (cytosol_0)
   Genes: kb|g.2244.peg.302

288. Ferrocytochrome-c:oxygen oxidoreductase (rxn00058_c0), EC 1.7.2.1, 1.9.3.1
   O2 + 4 H+ + 4 Cytochrome c2+ ⇌ 2 H2O + 4 Cytochrome c3+  (cytosol_0)
   Genes: (kb|g.2244.peg.1378) or (kb|g.2244.peg.1568) or (kb|g.2244.peg.1568)

289. Nitrogen:(NAD) oxidoreductase (N2O-forming) (rxn11937_c0), EC 1.7.99.6
   NADH + Nitrous oxide → H2O + NAD + N2  (cytosol_0)
   Genes: kb|g.2244.peg.668

290. O-Succinylbenzoyl-CoA 1,4-dihydroxy-2-naphthoate-lyase (rxn02898_c0), EC 4.1.3.36
   Succinylbenzoyl-CoA ⇌ CoA + 1-4-Dihydroxy-2-naphthoate  (cytosol_0)
   Genes: kb|g.2244.peg.86

291. (S)-2-methylbutanoyl-CoA:oxygen 2,3-oxidoreductase (rxn02268_c0), EC 1.3.99.2
   O2 + 2 2-Methylbutyryl-CoA → 2 H2O + 2 Tiglyl-CoA  (cytosol_0)
   Genes: kb|g.2244.peg.1614

292. rxn04132 (rxn04132_c0)
   H2O + 5-Hydroxyisourate → CO2 + (R)-Allantoin  (cytosol_0)
   Genes: unknown gene

293. rxn04133 (rxn04133_c0)
   H2O + 5-Hydroxyisourate → CO2 + Allantoin  (cytosol_0)
   Genes: unknown gene

294. 2-octaprenylphenol hydroxylase (rxn12225_c0)
   O2 + 2 2-Octaprenylphenol → 2 2-Octaprenyl-6-hydroxyphenol  (cytosol_0)
   Genes: unknown gene

295. Squalene epoxidase, endoplasmic reticular (NAD) (rxn13399_c0)
   H2O + NAD + Squalene 2,3-oxide → NADH + O2 + H+ + Supraene  (cytosol_0)
   Genes: unknown gene

296. stearoyl-cardiolipin synthase (rxn10336_c0)
   2 Phosphatidylglycerol dioctadecanoyl → Glycerol + Stearoylcardiolipin (B. subtilis)  (cytosol_0)
   Genes: unknown gene

297. 2-octaprenyl-6-methoxyphenol hydroxylase (rxn12224_c0)
   O2 + 2-Octaprenyl-6-methoxyphenol → H2O + 2-Octaprenyl-6-methoxy-1,4-benzoquinone  (cytosol_0)
   Genes: unknown gene

298. LPS heptose kinase I (LPS core synthesis) (rxn08708_c0)
   ATP + heptosyl-heptosyl-kdo2-lipidA → ADP + phospho-heptosyl-heptosyl-kdo2-lipidA  (cytosol_0)
   Genes: unknown gene

299. heptosyltransferase III (LPS core synthesis) (rxn08712_c0)
   ADP-L-glycero-D-manno-heptose + phospho-heptosyl-heptosyl-kdo2-lipidA → ADP + heptosyl-phospho-heptosyl-heptosyl-kdo2-lipidA  (cytosol_0)
   Genes: unknown gene

300. LPS heptose kinase II (LPS core synthesis) (rxn08709_c0)
   ATP + heptosyl-phospho-heptosyl-heptosyl-kdo2-lipidA → ADP + phospho-heptosyl-phospho-heptosyl-heptosyl-kdo2-lipidA  (cytosol_0)
   Genes: unknown gene

301. 3-deoxy-D-manno-octulosonic acid transferase III (LPS core biosynthesis) (rxn08954_c0)
   CMP-KDO + phospho-heptosyl-phospho-heptosyl-heptosyl-kdo2-lipidA → CMP + kdo-phospho-heptosyl-phospho-heptosyl-heptosyl-kdo2-lipidA  (cytosol_0)
   Genes: unknown gene

302. rhamnosyltransferase I (LPS core biosynthesis) (rxn09225_c0)
   dTDP-rhamnose + kdo-phospho-heptosyl-phospho-heptosyl-heptosyl-kdo2-lipidA → dTDP + inner core oligosaccharide lipid A  (cytosol_0)
   Genes: unknown gene

303. glucosyltransferase I (LPS core synthesis) (rxn08618_c0)
   UDP-glucose + inner core oligosaccharide lipid A → UDP + glucosyl-inner core oligosaccharide lipid A  (cytosol_0)
   Genes: unknown gene

304. galactosyltransferase I (LPS core synthesis) (rxn08583_c0)
   UDP-glucose + glucosyl-inner core oligosaccharide lipid A → UDP + galactosyl-glucosyl-inner core oligosaccharide lipid A  (cytosol_0)
   Genes: unknown gene

305. glucosyltransferase II (LPS core synthesis) (rxn08619_c0)
   UDP-glucose + galactosyl-glucosyl-inner core oligosaccharide lipid A → UDP + glucosyl-galactosyl-glucosyl-inner core oligosaccharide lipid A  (cytosol_0)
   Genes: unknown gene

306. glucosyltransferase III (LPS core synthesis) (rxn08620_c0)
   UDP-glucose + glucosyl-galactosyl-glucosyl-inner core oligosaccharide lipid A → UDP + glucosyl-glucosyl-galactosyl-glucosyl-inner core oligosaccharide lipid A  (cytosol_0)
   Genes: unknown gene

307. heptosyltransferase IV (LPS core synthesis) (rxn08713_c0)
   ADP-L-glycero-D-manno-heptose + glucosyl-glucosyl-galactosyl-glucosyl-inner core oligosaccharide lipid A → ADP + core oligosaccharide lipid A  (cytosol_0)
   Genes: unknown gene

308. fumarate reductase (rxn08527_c0), EC 1.3.99.1
   Fumarate + Menaquinol 8 ⇌ Succinate + Menaquinone 8  (cytosol_0)
   Genes: ((kb|g.2244.peg.1958) and (kb|g.2244.peg.1582)) or (kb|g.2244.peg.1582)

309. fumarate reductase (rxn08528_c0), EC 1.3.99.1
   Fumarate + 2-Demethylmenaquinol 8 ⇌ Succinate + 2-Demethylmenaquinone 8  (cytosol_0)
   Genes: ((kb|g.2244.peg.1958) and (kb|g.2244.peg.1582)) or (kb|g.2244.peg.1582)

310. NADH dehydrogenase (demethylmenaquinone-8 & 0 protons) (rxn08976_c0), EC 1.6.5.2, 1.6.5.3
   NADH + H+ + 2-Demethylmenaquinone 8 → NAD + 2-Demethylmenaquinol 8  (cytosol_0)
   Genes: kb|g.2244.peg.20

311. S-adenosylmethione:2-demethylmenaquinone methyltransferase (rxn10094_c0)
   S-Adenosyl-L-methionine + 2-Demethylmenaquinone 8 → S-Adenosyl-homocysteine + H+ + Menaquinone 8  (cytosol_0)
   Genes: kb|g.2244.peg.501

312. Methyltransferase (rxn11944_c0), EC 2.1.1.-
   S-Adenosyl-homocysteine + H+ + 5-Methyltetrahydropteroyltri-L-glutamate ⇌ S-Adenosyl-L-methionine + Tetrahydropteroyltri-L-glutamate  (cytosol_0)
   Genes: kb|g.2244.peg.870

313. Biotin synthase (rxn08180_c0), EC 2.8.1.6
   S-Adenosyl-L-methionine + S + Dethiobiotin → L-Methionine + H+ + BIOT + 5'-Deoxyadenosine  (cytosol_0)
   Genes: kb|g.2244.peg.40

314. S-adenosylmethione:2-demthylmenaquinone methyltransferase (menaquinone 7) (rxn13661_c0)
   S-Adenosyl-homocysteine + H+ + Menaquinone 7 → S-Adenosyl-L-methionine + 2dmmq7  (cytosol_0)
   Genes: unknown gene

315. DHNAOT7 (rxn05267_c0)
   NADH + CO2 + PPi + 2dmmq7 → NAD + 1-4-Dihydroxy-2-naphthoate + all-trans-Heptaprenyl diphosphate  (cytosol_0)
   Genes: unknown gene

316. rxn12008 (rxn12008_c0), EC 2.5.1.-
   Isopentenyldiphosphate + all-trans-Heptaprenyl diphosphate → PPi + Farnesylfarnesylgeraniol  (cytosol_0)
   Genes: unknown gene

317. NADH dehydrogenase (menaquinone-8 & 0 protons) (rxn08971_c0), EC 1.6.5.3
   NADH + H+ + Menaquinone 8 → NAD + Menaquinol 8  (cytosol_0)
   Genes: kb|g.2244.peg.20

318. L-Lactate dehydrogenase (menaquinone) (rxn08793_c0), EC 1.1.2.3
   L-Lactate + Menaquinone 8 → Pyruvate + Menaquinol 8  (cytosol_0)
   Genes: kb|g.2244.peg.1618

319. dihydroorotic acid (menaquinone-8) (rxn08336_c0), EC 1.3.3.1
   S-Dihydroorotate + Menaquinone 8 → Orotate + Menaquinol 8  (cytosol_0)
   Genes: kb|g.2244.peg.1500

320. Acetyl-CoA:carbon-dioxide ligase (ADP-forming) (rxn06673_c0), EC 6.4.1.2
   Acetyl-CoA + Carboxybiotin-carboxyl-carrier protein → Malonyl-CoA + Holo-[carboxylase]  (cytosol_0)
   Genes: (kb|g.2244.peg.785) and (kb|g.2244.peg.632)

321. biotin-carboxyl-carrier-protein:carbon-dioxide ligase (ADP-forming) (rxn06672_c0), EC 6.3.4.14
   ATP + H2CO3 + Holo-[carboxylase] ⇌ ADP + Phosphate + H+ + Carboxybiotin-carboxyl-carrier protein  (cytosol_0)
   Genes: (kb|g.2244.peg.1661) and (kb|g.2244.peg.1197) and unknown gene and (kb|g.2244.peg.556)